A KEGG organism pathway
Organism: Rhizobium lusitanum (Prokaryotes > Bacteria > Alphaproteobacteria > Rhizobium) (part 3 of 9)
Projected from a reference pathway through KEGG orthologs, so not all of it need apply to this organism.

## Reaction sequence 35
4) Xanthine <=> Urate. Reaction R02103 (HB780_00485, HB780_00490, HB780_10350, xdhA, xdhB, HB780_00495, HB780_10345), as in step 7 of reaction sequence 17.

## Reaction sequence 36
1) 5-(2-Hydroxyethyl)-4-methylthiazole <=> 4-Methyl-5-(2-phosphooxyethyl)thiazole. ATP + 5-(2-Hydroxyethyl)-4-methylthiazole <=> ADP + 4-Methyl-5-(2-phosphooxyethyl)thiazole (R04448, EC 2.7.1.50). Catalysed by hydroxyethylthiazole kinase: thiM (HB780_06820).
2) New starting compound: 4-Amino-5-hydroxymethyl-2-methylpyrimidine <=> 4-Amino-2-methyl-5-(phosphooxymethyl)pyrimidine. ATP + 4-Amino-5-hydroxymethyl-2-methylpyrimidine <=> ADP + 4-Amino-2-methyl-5-(phosphooxymethyl)pyrimidine (R03471, EC 2.7.1.49). Catalysed by hydroxymethylpyrimidine/phosphomethylpyrimidine kinase: thiD (HB780_06810).
3) 4-Amino-2-methyl-5-(phosphooxymethyl)pyrimidine <=> 4-Amino-5-hydroxymethyl-2-methylpyrimidine diphosphate. ATP + 4-Amino-2-methyl-5-(phosphooxymethyl)pyrimidine <=> ADP + 4-Amino-5-hydroxymethyl-2-methylpyrimidine diphosphate (R04509, EC 2.7.4.7). Catalysed by hydroxymethylpyrimidine/phosphomethylpyrimidine kinase: thiD.
4) 4-Amino-5-hydroxymethyl-2-methylpyrimidine diphosphate + 4-Methyl-5-(2-phosphooxyethyl)thiazole <=> Thiamin monophosphate. 4-Amino-5-hydroxymethyl-2-methylpyrimidine diphosphate + 4-Methyl-5-(2-phosphooxyethyl)thiazole <=> Diphosphate + Thiamin monophosphate (R03223, EC 2.5.1.3). Catalysed by thiamine-phosphate pyrophosphorylase: HB780_03290, thiE (HB780_06815), HB780_21415.

## Reaction sequence 37
1) 3-Phospho-D-glycerate <=> 3-Phosphonooxypyruvate. 3-Phospho-D-glycerate + NAD+ <=> 3-Phosphonooxypyruvate + NADH + H+ (R01513, EC 1.1.1.95). Catalysed by D-3-phosphoglycerate dehydrogenase / 2-oxoglutarate reductase: serA (HB780_03160), HB780_10660, HB780_21045.
2) 3-Phosphonooxypyruvate <=> O-Phospho-L-serine. O-Phospho-L-serine + 2-Oxoglutarate <=> 3-Phosphonooxypyruvate + L-Glutamate (R04173, EC 2.6.1.52). Catalysed by phosphoserine aminotransferase: HB780_02660, HB780_21050.
3) O-Phospho-L-serine <=> L-Serine. O-Phospho-L-serine + H2O <=> L-Serine + Orthophosphate (R00582, EC 3.1.3.3). Catalysed by phosphoserine phosphatase: serB (HB780_17685).

## Reaction sequence 38
1) L-Glutamate <=> L-Glutamyl 5-phosphate. ATP + L-Glutamate <=> ADP + L-Glutamyl 5-phosphate (R00239, EC 2.7.2.11). Catalysed by glutamate 5-kinase: HB780_25550.
2) L-Glutamyl 5-phosphate <=> L-Glutamate 5-semialdehyde. L-Glutamate 5-semialdehyde + Orthophosphate + NADP+ <=> L-Glutamyl 5-phosphate + NADPH + H+ (R03313, EC 1.2.1.41). Catalysed by glutamate-5-semialdehyde dehydrogenase: HB780_25555.
3) L-Glutamate 5-semialdehyde <=> (S)-1-Pyrroline-5-carboxylate. L-Glutamate 5-semialdehyde <=> (S)-1-Pyrroline-5-carboxylate + H2O (R03314). Non-enzymatic.
4) (S)-1-Pyrroline-5-carboxylate <=> L-Proline. L-Proline + NADP+ <=> (S)-1-Pyrroline-5-carboxylate + NADPH + H+ (R01251, EC 1.5.1.2). Catalysed by pyrroline-5-carboxylate reductase: HB780_18995.

## Reaction sequence 39
1) Propanoyl-CoA <=> (S)-Methylmalonyl-CoA. ATP + Propanoyl-CoA + HCO3- <=> ADP + Orthophosphate + (S)-Methylmalonyl-CoA (R01859, EC 6.4.1.3). Catalysed by propionyl-CoA carboxylase alpha subunit: HB780_16185; propionyl-CoA carboxylase beta subunit: HB780_16215; acetyl-CoA/propionyl-CoA/long-chain acyl-CoA carboxylase, biotin carboxylase, biotin carboxyl carrier protein: HB780_01575.
2) (S)-Methylmalonyl-CoA <=> (R)-Methylmalonyl-CoA. (R)-Methylmalonyl-CoA <=> (S)-Methylmalonyl-CoA (R02765, EC 5.1.99.1). Catalysed by methylmalonyl-CoA/ethylmalonyl-CoA epimerase: mce (HB780_32700).
3) (R)-Methylmalonyl-CoA <=> Succinyl-CoA (R00833, EC 5.4.99.2). Catalysed by methylmalonyl-CoA mutase: scpA (HB780_30830), HB780_30835.

## Reaction sequence 40
1) Choline <=> Betaine aldehyde. Choline + Acceptor <=> Betaine aldehyde + Reduced acceptor (R01025, EC 1.1.99.1). Catalysed by choline dehydrogenase: betA (HB780_30670).
2) Betaine aldehyde <=> Betaine. Betaine aldehyde + NAD+ + H2O <=> Betaine + NADH + 2 H+ (R02565, EC 1.2.1.8). Catalysed by betaine-aldehyde dehydrogenase: betB (HB780_30675). Alternatively: Betaine aldehyde + NADP+ + H2O <=> Betaine + NADPH + 2 H+ (R02566, EC 1.2.1.8). Catalysed by betaine-aldehyde dehydrogenase: betB.

## Reaction sequence 41
1) Nitrate <=> Nitrite. Nitrite + Acceptor + H2O <=> Nitrate + Reduced acceptor (R00798, EC 1.7.99.-). Catalysed by assimilatory nitrate reductase catalytic subunit: HB780_08545.
2) Nitrite <=> Ammonia. Ammonia + 3 NAD+ + 2 H2O <=> Nitrite + 3 NADH + 3 H+ (R00787, EC 1.7.1.4). Catalysed by nitrite reductase [NAD(P)H] small subunit: nirD (HB780_08540); nitrite reductase [NAD(P)H] large subunit: HB780_08535. Alternatively: Ammonia + 3 NADP+ + 2 H2O <=> Nitrite + 3 NADPH + 3 H+ (R00789, EC 1.7.1.4). Catalysed by nitrite reductase [NAD(P)H] small subunit: nirD; nitrite reductase [NAD(P)H] large subunit: HB780_08535.

## Reaction sequence 42
1) Phosphatidylethanolamine <=> Phosphatidyl-N-methylethanolamine. S-Adenosyl-L-methionine + Phosphatidylethanolamine <=> S-Adenosyl-L-homocysteine + Phosphatidyl-N-methylethanolamine (R02056, EC 2.1.1.17). Catalysed by phosphatidylethanolamine/phosphatidyl-N-methylethanolamine N-methyltransferase: HB780_08890, HB780_27710, HB780_28400.
2) Phosphatidyl-N-methylethanolamine <=> Phosphatidyl-N-dimethylethanolamine. S-Adenosyl-L-methionine + Phosphatidyl-N-methylethanolamine <=> S-Adenosyl-L-homocysteine + Phosphatidyl-N-dimethylethanolamine (R03424, EC 2.1.1.71). Catalysed by phosphatidylethanolamine/phosphatidyl-N-methylethanolamine N-methyltransferase: HB780_08890, HB780_27710, HB780_28400.
3) Phosphatidyl-N-dimethylethanolamine <=> Phosphatidylcholine. S-Adenosyl-L-methionine + Phosphatidyl-N-dimethylethanolamine <=> S-Adenosyl-L-homocysteine + Phosphatidylcholine (R01320, EC 2.1.1.71). Catalysed by phosphatidylethanolamine/phosphatidyl-N-methylethanolamine N-methyltransferase: HB780_08890, HB780_27710, HB780_28400.

## Reaction sequence 43
1) Phosphatidate <=> CDP-diacylglycerol. CTP + Phosphatidate <=> Diphosphate + CDP-diacylglycerol (R01799, EC 2.7.7.41). Catalysed by phosphatidate cytidylyltransferase: HB780_15290, HB780_21035.
2) CDP-diacylglycerol <=> Phosphatidylserine. CDP-diacylglycerol + L-Serine <=> CMP + Phosphatidylserine (R01800, EC 2.7.8.8). Catalysed by CDP-diacylglycerol---serine O-phosphatidyltransferase: pssA (HB780_31715).
3) Phosphatidylserine <=> Phosphatidylethanolamine. Phosphatidylserine <=> Phosphatidylethanolamine + CO2 (R02055, EC 4.1.1.65). Catalysed by phosphatidylserine decarboxylase: HB780_31720.

## Reaction sequence 44
1) Carbamoyl phosphate + L-Ornithine <=> L-Citrulline. Carbamoyl phosphate + L-Ornithine <=> Orthophosphate + L-Citrulline (R01398, EC 2.1.3.3). Catalysed by ornithine carbamoyltransferase: argF (HB780_28595).
2) L-Citrulline + L-Aspartate <=> N-(L-Arginino)succinate. ATP + L-Citrulline + L-Aspartate <=> AMP + Diphosphate + N-(L-Arginino)succinate (R01954, EC 6.3.4.5). Catalysed by argininosuccinate synthase: HB780_23965, HB780_29810.
3) N-(L-Arginino)succinate <=> L-Arginine + Fumarate. N-(L-Arginino)succinate <=> Fumarate + L-Arginine (R01086, EC 4.3.2.1). Catalysed by argininosuccinate lyase: argH (HB780_23285).

## Reaction sequence 45
1) UDP-N-acetyl-alpha-D-glucosamine <=> UDP-2-acetamido-4-dehydro-2,6-dideoxyglucose. UDP-N-acetyl-alpha-D-glucosamine <=> UDP-2-acetamido-4-dehydro-2,6-dideoxyglucose + H2O (R10266, EC 4.2.1.135). Catalysed by UDP-N-acetylglucosamine 4,6-dehydratase: HB780_27210.
2) UDP-2-acetamido-4-dehydro-2,6-dideoxyglucose <=> UDP-2-acetamido-2,6-dideoxy-alpha-D-glucose. UDP-2-acetamido-4-dehydro-2,6-dideoxyglucose + NADPH + H+ <=> UDP-2-acetamido-2,6-dideoxy-alpha-D-glucose + NADP+ (R12556, EC 1.1.1.426). Catalysed by UDP-N-acetyl-alpha-D-quinovosamine dehydrogenase: HB780_25355. Alternatively: UDP-2-acetamido-4-dehydro-2,6-dideoxyglucose + NADH + H+ <=> UDP-2-acetamido-2,6-dideoxy-alpha-D-glucose + NAD+ (R12760, EC 1.1.1.426). Catalysed by UDP-N-acetyl-alpha-D-quinovosamine dehydrogenase: HB780_25355.

## Reaction sequence 46
1) D-Fructose 6-phosphate <=> D-Mannose 6-phosphate. D-Mannose 6-phosphate <=> D-Fructose 6-phosphate (R00772, EC 5.3.1.8). Catalysed by mannose-6-phosphate isomerase: HB780_25420.
2) D-Mannose 6-phosphate <=> D-Mannose 1-phosphate (R01818, EC 5.4.2.8). Catalysed by phosphomannomutase: HB780_27295.
3) D-Mannose 1-phosphate <=> GDP-mannose. GTP + D-Mannose 1-phosphate <=> Diphosphate + GDP-mannose (R00885, EC 2.7.7.13). Catalysed by mannose-1-phosphate guanylyltransferase: HB780_21860.

## Reaction sequence 47
1) GDP-mannose <=> GDP-4-dehydro-6-deoxy-D-mannose. GDP-mannose <=> GDP-4-dehydro-6-deoxy-D-mannose + H2O (R00888, EC 4.2.1.47). Catalysed by GDPmannose 4,6-dehydratase: gmd (HB780_25410).
2) GDP-4-dehydro-6-deoxy-D-mannose <=> GDP-6-deoxy-D-mannose. GDP-6-deoxy-D-mannose + NAD+ <=> GDP-4-dehydro-6-deoxy-D-mannose + NADH + H+ (R03397, EC 1.1.1.281). Catalysed by GDP-4-dehydro-6-deoxy-D-mannose reductase: HB780_25405. Alternatively: GDP-6-deoxy-D-mannose + NADP+ <=> GDP-4-dehydro-6-deoxy-D-mannose + NADPH + H+ (R03399, EC 1.1.1.281). Catalysed by GDP-4-dehydro-6-deoxy-D-mannose reductase: HB780_25405.

## Reaction sequence 48
1) L-Serine <=> O-Acetyl-L-serine. L-Serine + Acetyl-CoA <=> O-Acetyl-L-serine + CoA (R00586, EC 2.3.1.30). Catalysed by serine O-acetyltransferase: cysE (HB780_13285), cysE (HB780_15215), cysE (HB780_22050).
2) O-Acetyl-L-serine + Hydrogen sulfide <=> L-Cysteine. O-Acetyl-L-serine + Hydrogen sulfide <=> L-Cysteine + Acetate (R00897, EC 2.5.1.47). Catalysed by cysteine synthase: HB780_07415, HB780_14785, cysK (HB780_27750).

## Reaction sequence 49
1) L-Arginine <=> L-Ornithine. L-Arginine + H2O <=> L-Ornithine + Urea (R00551, EC 3.5.3.1). Catalysed by arginase: HB780_01010, rocF (HB780_23570).
2) L-Ornithine <=> Putrescine. L-Ornithine <=> Putrescine + CO2 (R00670, EC 4.1.1.17). Catalysed by ornithine decarboxylase: HB780_22070.

## Reaction sequence 50
1) L-Glutamate <=> gamma-L-Glutamyl-L-cysteine. ATP + L-Glutamate + L-Cysteine <=> ADP + Orthophosphate + gamma-L-Glutamyl-L-cysteine (R00894, EC 6.3.2.2). Catalysed by glutamate---cysteine ligase: HB780_29520.
2) gamma-L-Glutamyl-L-cysteine <=> Glutathione. ATP + gamma-L-Glutamyl-L-cysteine + Glycine <=> ADP + Orthophosphate + Glutathione (R00497, EC 6.3.2.3). Catalysed by glutathione synthase: gshB (HB780_27740).

## Reaction sequence 51
1) L-Proline <=> (S)-1-Pyrroline-5-carboxylate. L-Proline + Quinone <=> (S)-1-Pyrroline-5-carboxylate + Hydroquinone (R01253, EC 1.5.5.2). Catalysed by RHH-type transcriptional regulator, proline utilization regulon repressor / proline dehydrogenase / delta 1-pyrroline-5-carboxylate dehydrogenase: putA (HB780_04950).
2) (S)-1-Pyrroline-5-carboxylate <=> L-Glutamate 5-semialdehyde. L-Glutamate 5-semialdehyde <=> (S)-1-Pyrroline-5-carboxylate + H2O (R03314). Non-enzymatic.
3) L-Glutamate 5-semialdehyde <=> L-Glutamate. L-Glutamate 5-semialdehyde + NADP+ + H2O <=> L-Glutamate + NADPH + H+ (R13148, EC 1.2.1.88). Catalysed by RHH-type transcriptional regulator, proline utilization regulon repressor / proline dehydrogenase / delta 1-pyrroline-5-carboxylate dehydrogenase: putA.

## Reaction sequence 52
1) UDP-glucose <=> UDP-glucuronate. UDP-glucose + H2O + 2 NAD+ <=> UDP-glucuronate + 2 NADH + 2 H+ (R00286, EC 1.1.1.22). Catalysed by UDPglucose 6-dehydrogenase: HB780_20415.
2) UDP-glucuronate <=> UDP-D-galacturonate (R01385, EC 5.1.3.6). Catalysed by UDP-glucuronate 4-epimerase: HB780_20420.

## Reaction sequence 53
1) UDP-glucose <=> UDP-alpha-D-galactose (R00291, EC 5.1.3.2). Catalysed by UDP-glucose 4-epimerase: HB780_09605, galE (HB780_25330), galE (HB780_28785).
2) UDP-alpha-D-galactose <=> UDP-alpha-D-galactofuranose (R00505, EC 5.4.99.9). Catalysed by UDP-galactopyranose mutase: HB780_13105.

## Reaction sequence 54 (genes listed for only part of it)
1) Palmitoyl-CoA <=> trans-Hexadec-2-enoyl-CoA. Palmitoyl-CoA + FAD <=> trans-Hexadec-2-enoyl-CoA + FADH2 (R01279, EC 1.3.8.7). Catalysed by acyl-CoA dehydrogenase: HB780_00910, HB780_06665, HB780_24925.
2) trans-Hexadec-2-enoyl-CoA <=> (S)-3-Hydroxyhexadecanoyl-CoA. (S)-3-Hydroxyhexadecanoyl-CoA <=> trans-Hexadec-2-enoyl-CoA + H2O (R04738, EC 4.2.1.17). Catalysed by enoyl-CoA hydratase: HB780_27945; 3-hydroxyacyl-CoA dehydrogenase / enoyl-CoA hydratase / 3-hydroxybutyryl-CoA epimerase: HB780_28760.
3) (S)-3-Hydroxyhexadecanoyl-CoA <=> 3-Oxopalmitoyl-CoA. (S)-3-Hydroxyhexadecanoyl-CoA + NAD+ <=> 3-Oxopalmitoyl-CoA + NADH + H+ (R04737, EC 1.1.1.35). Catalysed by 3-hydroxyacyl-CoA dehydrogenase / enoyl-CoA hydratase / 3-hydroxybutyryl-CoA epimerase: HB780_28760.
4) 3-Oxopalmitoyl-CoA <=> Tetradecanoyl-CoA + Acetyl-CoA. Reaction R03991. No gene is listed for this step.
5) Tetradecanoyl-CoA <=> trans-Tetradec-2-enoyl-CoA. Tetradecanoyl-CoA + FAD <=> trans-Tetradec-2-enoyl-CoA + FADH2 (R03990, EC 1.3.8.7). Catalysed by acyl-CoA dehydrogenase: HB780_00910, HB780_06665, HB780_24925.
6) trans-Tetradec-2-enoyl-CoA <=> (S)-3-Hydroxytetradecanoyl-CoA. (S)-3-Hydroxytetradecanoyl-CoA <=> trans-Tetradec-2-enoyl-CoA + H2O (R04740, EC 4.2.1.17). Catalysed by enoyl-CoA hydratase: HB780_27945; 3-hydroxyacyl-CoA dehydrogenase / enoyl-CoA hydratase / 3-hydroxybutyryl-CoA epimerase: HB780_28760.
7) (S)-3-Hydroxytetradecanoyl-CoA <=> 3-Oxotetradecanoyl-CoA. (S)-3-Hydroxytetradecanoyl-CoA + NAD+ <=> 3-Oxotetradecanoyl-CoA + NADH (R04739, EC 1.1.1.35). Catalysed by 3-hydroxyacyl-CoA dehydrogenase / enoyl-CoA hydratase / 3-hydroxybutyryl-CoA epimerase: HB780_28760.
8) 3-Oxotetradecanoyl-CoA <=> Lauroyl-CoA + Acetyl-CoA. Reaction R03858. No gene is listed for this step.
9) Lauroyl-CoA <=> 2-trans-Dodecenoyl-CoA. Lauroyl-CoA + FAD <=> 2-trans-Dodecenoyl-CoA + FADH2 (R03857, EC 1.3.8.7). Catalysed by acyl-CoA dehydrogenase: HB780_00910, HB780_06665, HB780_24925.
10) 2-trans-Dodecenoyl-CoA <=> (S)-3-Hydroxydodecanoyl-CoA. (S)-3-Hydroxydodecanoyl-CoA <=> 2-trans-Dodecenoyl-CoA + H2O (R04170, EC 4.2.1.17). Catalysed by enoyl-CoA hydratase: HB780_27945; 3-hydroxyacyl-CoA dehydrogenase / enoyl-CoA hydratase / 3-hydroxybutyryl-CoA epimerase: HB780_28760.
11) (S)-3-Hydroxydodecanoyl-CoA <=> 3-Oxododecanoyl-CoA. (S)-3-Hydroxydodecanoyl-CoA + NAD+ <=> 3-Oxododecanoyl-CoA + NADH + H+ (R04741, EC 1.1.1.35). Catalysed by 3-hydroxyacyl-CoA dehydrogenase / enoyl-CoA hydratase / 3-hydroxybutyryl-CoA epimerase: HB780_28760.
12) 3-Oxododecanoyl-CoA <=> Decanoyl-CoA + Acetyl-CoA. Reaction R04742. No gene is listed for this step.
13) Decanoyl-CoA <=> trans-Dec-2-enoyl-CoA. Decanoyl-CoA + FAD <=> trans-Dec-2-enoyl-CoA + FADH2 (R04754, EC 1.3.8.7). Catalysed by acyl-CoA dehydrogenase: HB780_00910, HB780_06665, HB780_24925.
14) trans-Dec-2-enoyl-CoA <=> (S)-Hydroxydecanoyl-CoA. (S)-Hydroxydecanoyl-CoA <=> trans-Dec-2-enoyl-CoA + H2O (R04744, EC 4.2.1.17). Catalysed by enoyl-CoA hydratase: HB780_27945; 3-hydroxyacyl-CoA dehydrogenase / enoyl-CoA hydratase / 3-hydroxybutyryl-CoA epimerase: HB780_28760.
15) (S)-Hydroxydecanoyl-CoA <=> 3-Oxodecanoyl-CoA. Reaction R04743. No gene is listed for this step.
16) 3-Oxodecanoyl-CoA <=> Octanoyl-CoA + Acetyl-CoA. Reaction R03778. No gene is listed for this step.
17) Octanoyl-CoA <=> trans-Oct-2-enoyl-CoA. Octanoyl-CoA + FAD <=> trans-Oct-2-enoyl-CoA + FADH2 (R03777, EC 1.3.8.7). Catalysed by acyl-CoA dehydrogenase: HB780_00910, HB780_06665, HB780_24925.
18) trans-Oct-2-enoyl-CoA <=> (S)-3-Hydroxyoctanoyl-CoA. (S)-3-Hydroxyoctanoyl-CoA <=> trans-Oct-2-enoyl-CoA + H2O (R04746, EC 4.2.1.17). Catalysed by enoyl-CoA hydratase: HB780_27945; 3-hydroxyacyl-CoA dehydrogenase / enoyl-CoA hydratase / 3-hydroxybutyryl-CoA epimerase: HB780_28760.
19) (S)-3-Hydroxyoctanoyl-CoA <=> 3-Oxooctanoyl-CoA. (S)-3-Hydroxyoctanoyl-CoA + NAD+ <=> 3-Oxooctanoyl-CoA + NADH + H+ (R04745, EC 1.1.1.35). Catalysed by 3-hydroxyacyl-CoA dehydrogenase / enoyl-CoA hydratase / 3-hydroxybutyryl-CoA epimerase: HB780_28760.
20) 3-Oxooctanoyl-CoA <=> Hexanoyl-CoA + Acetyl-CoA. Reaction R04747. No gene is listed for this step.
21) Hexanoyl-CoA <=> trans-Hex-2-enoyl-CoA. Hexanoyl-CoA + FAD <=> trans-Hex-2-enoyl-CoA + FADH2 (R04751, EC 1.3.8.7). Catalysed by acyl-CoA dehydrogenase: HB780_00910, HB780_06665, HB780_24925.
22) trans-Hex-2-enoyl-CoA <=> (S)-Hydroxyhexanoyl-CoA. (S)-Hydroxyhexanoyl-CoA <=> trans-Hex-2-enoyl-CoA + H2O (R04749, EC 4.2.1.17). Catalysed by enoyl-CoA hydratase: HB780_27945; 3-hydroxyacyl-CoA dehydrogenase / enoyl-CoA hydratase / 3-hydroxybutyryl-CoA epimerase: HB780_28760.
23) (S)-Hydroxyhexanoyl-CoA <=> 3-Oxohexanoyl-CoA. (S)-Hydroxyhexanoyl-CoA + NAD+ <=> 3-Oxohexanoyl-CoA + NADH + H+ (R04748, EC 1.1.1.35). Catalysed by 3-hydroxyacyl-CoA dehydrogenase / enoyl-CoA hydratase / 3-hydroxybutyryl-CoA epimerase: HB780_28760.
24) 3-Oxohexanoyl-CoA <=> Butanoyl-CoA + Acetyl-CoA. Acetyl-CoA + Butanoyl-CoA <=> CoA + 3-Oxohexanoyl-CoA (R01177, EC 2.3.1.9). Catalysed by acetyl-CoA C-acetyltransferase: HB780_24635, HB780_28755.
25) Butanoyl-CoA <=> Crotonoyl-CoA. Butanoyl-CoA + FAD <=> FADH2 + Crotonoyl-CoA (R01175, EC 1.3.8.7). Catalysed by acyl-CoA dehydrogenase: HB780_00910, HB780_06665, HB780_24925.
26) Crotonoyl-CoA <=> (S)-3-Hydroxybutanoyl-CoA. (S)-3-Hydroxybutanoyl-CoA <=> Crotonoyl-CoA + H2O (R03026, EC 4.2.1.17). Catalysed by enoyl-CoA hydratase: HB780_27945; 3-hydroxyacyl-CoA dehydrogenase / enoyl-CoA hydratase / 3-hydroxybutyryl-CoA epimerase: HB780_28760.
27) (S)-3-Hydroxybutanoyl-CoA <=> Acetoacetyl-CoA. (S)-3-Hydroxybutanoyl-CoA + NAD+ <=> Acetoacetyl-CoA + NADH + H+ (R01975, EC 1.1.1.35). Catalysed by 3-hydroxyacyl-CoA dehydrogenase / enoyl-CoA hydratase / 3-hydroxybutyryl-CoA epimerase: HB780_28760.
28) Acetoacetyl-CoA <=> Acetyl-CoA. 2 Acetyl-CoA <=> CoA + Acetoacetyl-CoA (R00238, EC 2.3.1.9). Catalysed by acetyl-CoA C-acetyltransferase: HB780_24635, HB780_28755.

## Reaction sequence 55 (genes listed for only part of it)
1) GTP <=> Formamidopyrimidine nucleoside triphosphate. Reaction R00428 (folE), as in step 1 of reaction sequence 9.
2) Formamidopyrimidine nucleoside triphosphate <=> 2,5-Diaminopyrimidine nucleoside triphosphate. Reaction R05046 (folE), as in step 2 of reaction sequence 9.
3) 2,5-Diaminopyrimidine nucleoside triphosphate <=> 2,5-Diamino-6-(5'-triphosphoryl-3',4'-trihydroxy-2'-oxopentyl)-amino-4-oxopyrimidine. Reaction R05048 (folE), as in step 3 of reaction sequence 9.
4) 2,5-Diamino-6-(5'-triphosphoryl-3',4'-trihydroxy-2'-oxopentyl)-amino-4-oxopyrimidine <=> 7,8-Dihydroneopterin 3'-triphosphate. Reaction R04639 (folE), as in step 4 of reaction sequence 9.
5) 7,8-Dihydroneopterin 3'-triphosphate <=> Dihydroneopterin phosphate. Reaction R04638. No gene is listed for this step.
6) Dihydroneopterin phosphate <=> 7,8-Dihydroneopterin. Reaction R04621. No gene is listed for this step.
7) 7,8-Dihydroneopterin <=> 6-(Hydroxymethyl)-7,8-dihydropterin. 7,8-Dihydroneopterin <=> Glycolaldehyde + 6-(Hydroxymethyl)-7,8-dihydropterin (R03504, EC 4.1.2.25). Catalysed by 7,8-dihydroneopterin aldolase/epimerase/oxygenase: folB (HB780_16650).
8) 6-(Hydroxymethyl)-7,8-dihydropterin <=> 6-Hydroxymethyl-7,8-dihydropterin diphosphate. ATP + 6-(Hydroxymethyl)-7,8-dihydropterin <=> AMP + 6-Hydroxymethyl-7,8-dihydropterin diphosphate (R03503, EC 2.7.6.3). Catalysed by 2-amino-4-hydroxy-6-hydroxymethyldihydropteridine diphosphokinase: folK (HB780_16645).
9) From the product of step 7: 6-(Hydroxymethyl)-7,8-dihydropterin <=> Dihydropteroate. 6-(Hydroxymethyl)-7,8-dihydropterin + 4-Aminobenzoate <=> Dihydropteroate + H2O (R03066, EC 2.5.1.15). Catalysed by dihydropteroate synthase: folP (HB780_16655).
10) From the product of step 8: 6-Hydroxymethyl-7,8-dihydropterin diphosphate <=> Dihydropteroate. 6-Hydroxymethyl-7,8-dihydropterin diphosphate + 4-Aminobenzoate <=> Diphosphate + Dihydropteroate (R03067, EC 2.5.1.15). Catalysed by dihydropteroate synthase: folP.
11) Dihydropteroate <=> Dihydrofolate. ATP + Dihydropteroate + L-Glutamate <=> ADP + Orthophosphate + Dihydrofolate (R02237, EC 6.3.2.12, 6.3.2.17). Catalysed by dihydrofolate synthase / folylpolyglutamate synthase: HB780_17050, HB780_25945.
12) Dihydrofolate <=> Tetrahydrofolate. Tetrahydrofolate + NAD+ <=> Dihydrofolate + NADH + H+ (R00936, EC 1.5.1.3). Catalysed by dihydrofolate reductase: HB780_17710. Alternatively: Tetrahydrofolate + NADP+ <=> Dihydrofolate + NADPH + H+ (R00939, EC 1.5.1.3). Catalysed by dihydrofolate reductase: HB780_17710.

## Reaction sequence 56
1) Uroporphyrinogen III <=> Precorrin 2. 2 S-Adenosyl-L-methionine + Uroporphyrinogen III <=> 2 S-Adenosyl-L-homocysteine + Precorrin 2 (R03194, EC 2.1.1.107). Catalysed by uroporphyrin-III C-methyltransferase / precorrin-2 dehydrogenase / sirohydrochlorin ferrochelatase: cobA (HB780_15490); uroporphyrin-III C-methyltransferase: cobA (HB780_17240).
2) Precorrin 2 <=> Precorrin 3A. S-Adenosyl-L-methionine + Precorrin 2 <=> S-Adenosyl-L-homocysteine + Precorrin 3A + H+ (R03948, EC 2.1.1.130). Catalysed by precorrin-2/cobalt-factor-2 C20-methyltransferase: HB780_04990.
3) Precorrin 3A <=> Precorrin 3B. Precorrin 3A + Oxygen + NADH + H+ <=> Precorrin 3B + NAD+ + H2O (R05217, EC 1.14.13.83). Catalysed by precorrin-3B synthase: cobG (HB780_04980).
4) Precorrin 3B <=> Precorrin 4. S-Adenosyl-L-methionine + Precorrin 3B <=> S-Adenosyl-L-homocysteine + Precorrin 4 (R05180, EC 2.1.1.131). Catalysed by precorrin-3B C17-methyltransferase / cobalt-factor III methyltransferase: HB780_04995.
5) Precorrin 4 <=> Precorrin 5. S-Adenosyl-L-methionine + Precorrin 4 <=> S-Adenosyl-L-homocysteine + Precorrin 5 (R05181, EC 2.1.1.133). Catalysed by precorrin-4/cobalt-precorrin-4 C11-methyltransferase: cobM (HB780_05010).
6) Precorrin 5 <=> Precorrin 6X. Precorrin 6X + Acetate + S-Adenosyl-L-homocysteine <=> Precorrin 5 + S-Adenosyl-L-methionine + H2O (R05219, EC 2.1.1.152). Catalysed by precorrin-6A synthase: HB780_04975.
7) Precorrin 6X <=> Precorrin 6Y. Precorrin 6Y + NADP+ <=> Precorrin 6X + NADPH + H+ (R05150, EC 1.3.1.54). Catalysed by precorrin-6A/cobalt-precorrin-6A reductase: HB780_05000.
8) Precorrin 6Y <=> Precorrin 8X. 2 S-Adenosyl-L-methionine + Precorrin 6Y <=> 2 S-Adenosyl-L-homocysteine + Precorrin 8X + CO2 (R05149, EC 2.1.1.132). Catalysed by precorrin-6B C5,15-methyltransferase / cobalt-precorrin-6B C5,C15-methyltransferase: cbiE (HB780_05005).
9) Precorrin 8X <=> Hydrogenobyrinate (R05177, EC 5.4.99.61). Catalysed by precorrin-8X/cobalt-precorrin-8 methylmutase: HB780_04985.
10) Hydrogenobyrinate <=> Hydrogenobyrinate a,c diamide. Hydrogenobyrinate + 2 L-Glutamine + 2 ATP + 2 H2O <=> Hydrogenobyrinate a,c diamide + 2 Orthophosphate + 2 L-Glutamate + 2 ADP (R05224, EC 6.3.5.9). Catalysed by cobyrinic acid a,c-diamide synthase: HB780_17235.
11) Hydrogenobyrinate a,c diamide <=> Cob(II)yrinate a,c diamide. Hydrogenobyrinate a,c diamide + Cobalt ion + ATP + H2O <=> Cob(II)yrinate a,c diamide + Orthophosphate + ADP + H+ (R05227, EC 6.6.1.2). Catalysed by cobaltochelatase CobS: cobS (HB780_23410); cobaltochelatase CobT: cobT (HB780_23405).

## Reaction sequence 57 (genes listed for only part of it)
1) Uroporphyrinogen III <=> Precorrin 2. Reaction R03194 (cobA), as in step 1 of reaction sequence 56.
2) Precorrin 2 <=> Sirohydrochlorin. Precorrin 2 + NAD+ <=> Sirohydrochlorin + NADH + H+ (R03947, EC 1.3.1.76). Catalysed by uroporphyrin-III C-methyltransferase / precorrin-2 dehydrogenase / sirohydrochlorin ferrochelatase: cobA.
3) Sirohydrochlorin <=> Cobalt-sirohydrochlorin. Reaction R05807. No gene is listed for this step.
4) Cobalt-sirohydrochlorin <=> Cobalt-factor III. Cobalt-sirohydrochlorin + S-Adenosyl-L-methionine <=> Cobalt-factor III + S-Adenosyl-L-homocysteine (R05808, EC 2.1.1.151). Catalysed by precorrin-2/cobalt-factor-2 C20-methyltransferase: HB780_04990.
5) Cobalt-factor III <=> Cobalt-precorrin 4. S-Adenosyl-L-methionine + Cobalt-factor III + Reduced acceptor <=> S-Adenosyl-L-homocysteine + Cobalt-precorrin 4 + Acceptor (R11580, EC 2.1.1.272). Catalysed by precorrin-3B C17-methyltransferase / cobalt-factor III methyltransferase: HB780_04995.
6) Cobalt-precorrin 4 <=> Cobalt-precorrin 5A. Cobalt-precorrin 4 + S-Adenosyl-L-methionine <=> Cobalt-precorrin 5A + S-Adenosyl-L-homocysteine (R05810, EC 2.1.1.271). Catalysed by precorrin-4/cobalt-precorrin-4 C11-methyltransferase: cobM.
7) Cobalt-precorrin 5A <=> Cobalt-precorrin 5B. Cobalt-precorrin 5A + H2O <=> Cobalt-precorrin 5B + Acetaldehyde (R07772, EC 3.7.1.12). Catalysed by cobalt-precorrin 5A hydrolase: HB780_17250.
8) Cobalt-precorrin 5B <=> Cobalt-precorrin 6. Reaction R07773. No gene is listed for this step.
9) Cobalt-precorrin 6 <=> Cobalt-dihydro-precorrin 6. Cobalt-precorrin 6 + NADH + H+ <=> Cobalt-dihydro-precorrin 6 + NAD+ (R05812, EC 1.3.1.106). Catalysed by precorrin-6A/cobalt-precorrin-6A reductase: HB780_05000.
10) Cobalt-dihydro-precorrin 6 <=> Cobalt-precorrin 7. Cobalt-dihydro-precorrin 6 + S-Adenosyl-L-methionine <=> Cobalt-precorrin 7 + S-Adenosyl-L-homocysteine + CO2 (R07774, EC 2.1.1.196). Catalysed by precorrin-6B C5,15-methyltransferase / cobalt-precorrin-6B C5,C15-methyltransferase: cbiE.
11) Cobalt-precorrin 7 <=> Cobalt-precorrin 8. Cobalt-precorrin 7 + S-Adenosyl-L-methionine <=> Cobalt-precorrin 8 + S-Adenosyl-L-homocysteine (R07775, EC 2.1.1.289). Catalysed by precorrin-6B C5,15-methyltransferase / cobalt-precorrin-6B C5,C15-methyltransferase: cbiE.
12) Cobalt-precorrin 8 <=> Cobyrinate (R05814, EC 5.4.99.60). Catalysed by precorrin-8X/cobalt-precorrin-8 methylmutase: HB780_04985.
13) Cobyrinate <=> Cob(II)yrinate a,c diamide. Cobyrinate + 2 L-Glutamine + 2 ATP + 2 H2O <=> Cob(II)yrinate a,c diamide + 2 L-Glutamate + 2 ADP + 2 Orthophosphate (R05815, EC 6.3.5.11). Catalysed by cobyrinic acid a,c-diamide synthase: HB780_17235.

## Reaction sequence 58 (genes listed for only part of it)
1) CO2 + D-Ribulose 1,5-bisphosphate <=> 3-Phospho-D-glycerate. Reaction R00024. No gene is listed for this step.
2) 3-Phospho-D-glycerate <=> 3-Phospho-D-glyceroyl phosphate. Reaction R01512 (HB780_21295), as in step 3 of reaction sequence 14.
3) 3-Phospho-D-glyceroyl phosphate <=> D-Glyceraldehyde 3-phosphate. Reaction R01061 (gap), as in step 2 of reaction sequence 14.
4) D-Glyceraldehyde 3-phosphate <=> Glycerone phosphate. Reaction R01015 (HB780_15985), as in step 1 of reaction sequence 14.
5) D-Glyceraldehyde 3-phosphate + Glycerone phosphate <=> D-Fructose 1,6-bisphosphate. D-Fructose 1,6-bisphosphate <=> Glycerone phosphate + D-Glyceraldehyde 3-phosphate (R01068, EC 4.1.2.13). Catalysed by fructose-bisphosphate aldolase, class I: HB780_21300; fructose-bisphosphate aldolase, class II: HB780_03555.
6) D-Fructose 1,6-bisphosphate <=> D-Fructose 6-phosphate. Reaction R00762. No gene is listed for this step.
7) D-Fructose 6-phosphate + D-Glyceraldehyde 3-phosphate <=> D-Erythrose 4-phosphate + D-Xylulose 5-phosphate. Reaction R01067 (HB780_11310, HB780_11315, tkt), as in step 8 of reaction sequence 2.
8) D-Erythrose 4-phosphate + Glycerone phosphate <=> Sedoheptulose 1,7-bisphosphate. Sedoheptulose 1,7-bisphosphate <=> Glycerone phosphate + D-Erythrose 4-phosphate (R01829, EC 4.1.2.13). Catalysed by fructose-bisphosphate aldolase, class I: HB780_21300; fructose-bisphosphate aldolase, class II: HB780_03555.
9) From the product of step 7: D-Erythrose 4-phosphate + D-Fructose 6-phosphate <=> Sedoheptulose 7-phosphate + D-Glyceraldehyde 3-phosphate. Reaction R08575 (tal), as in step 7 of reaction sequence 2.
10) From the product of step 8: Sedoheptulose 1,7-bisphosphate <=> Sedoheptulose 7-phosphate. Reaction R01845. No gene is listed for this step.
11) Sedoheptulose 7-phosphate + D-Glyceraldehyde 3-phosphate <=> D-Ribose 5-phosphate + D-Xylulose 5-phosphate. Reaction R01641 (HB780_11310, HB780_11315, tkt), as in step 6 of reaction sequence 2.
12) D-Ribose 5-phosphate <=> D-Ribulose 5-phosphate. Reaction R01056 (rpiA, rpiB), as in step 5 of reaction sequence 2.
13) From the product of step 11: D-Xylulose 5-phosphate <=> D-Ribulose 5-phosphate. Reaction R01529 (HB780_04815, HB780_16405), as in step 4 of reaction sequence 2.
14) D-Ribulose 5-phosphate <=> D-Ribulose 1,5-bisphosphate. Reaction R01523. No gene is listed for this step.

## Reaction sequence 59 (genes listed for only part of it)
1) L-Glutamate <=> L-Glutamyl-tRNA(Glu). tRNA(Glu) + L-Glutamate + ATP <=> L-Glutamyl-tRNA(Glu) + Diphosphate + AMP (R05578, EC 6.1.1.17). Catalysed by glutamyl-tRNA synthetase: HB780_22230.
2) L-Glutamyl-tRNA(Glu) <=> (S)-4-Amino-5-oxopentanoate. Reaction R04109. No gene is listed for this step.
3) (S)-4-Amino-5-oxopentanoate <=> 5-Aminolevulinate. 5-Aminolevulinate <=> (S)-4-Amino-5-oxopentanoate (R02272, EC 5.4.3.8). Catalysed by glutamate-1-semialdehyde 2,1-aminomutase: HB780_11240.
4) 5-Aminolevulinate <=> Porphobilinogen. 2 5-Aminolevulinate <=> Porphobilinogen + 2 H2O (R00036, EC 4.2.1.24). Catalysed by porphobilinogen synthase: hemB (HB780_32190).
5) Porphobilinogen <=> Hydroxymethylbilane. 4 Porphobilinogen + H2O <=> Hydroxymethylbilane + 4 Ammonia (R00084, EC 2.5.1.61). Catalysed by hydroxymethylbilane synthase: hemC (HB780_23880).
6) Hydroxymethylbilane <=> Uroporphyrinogen III. Hydroxymethylbilane <=> Uroporphyrinogen III + H2O (R03165, EC 4.2.1.75). Catalysed by uroporphyrinogen-III synthase: HB780_23885.
7) Uroporphyrinogen III <=> Coproporphyrinogen III. Uroporphyrinogen III <=> Coproporphyrinogen III + 4 CO2 (R03197, EC 4.1.1.37). Catalysed by uroporphyrinogen decarboxylase: HB780_25820.
8) Coproporphyrinogen III <=> Protoporphyrinogen IX. Coproporphyrinogen III + Oxygen <=> Protoporphyrinogen IX + 2 CO2 + 2 H2O (R03220, EC 1.3.3.3). Catalysed by coproporphyrinogen III oxidase: hemF (HB780_19165).
9) Protoporphyrinogen IX <=> Protoporphyrin. Protoporphyrinogen IX + 3 Acceptor <=> Protoporphyrin + 3 Reduced acceptor (R12605, EC 1.3.99.-). Catalysed by protoporphyrinogen IX oxidase: hemJ (HB780_25815).
10) Protoporphyrin <=> Heme. Protoporphyrin + Fe2+ <=> Heme + 2 H+ (R00310, EC 4.98.1.1). Catalysed by protoporphyrin/coproporphyrin ferrochelatase: HB780_21625.

## Reaction sequence 60
1) Cob(II)yrinate a,c diamide <=> Adenosyl cobyrinate a,c diamide. 2 ATP + 2 Cob(II)yrinate a,c diamide + [Reduced NADPH---hemoprotein reductase] <=> 2 Triphosphate + 2 Adenosyl cobyrinate a,c diamide + [Oxidized NADPH---hemoprotein reductase] (R12184, EC 2.5.1.17). Catalysed by cob(I)alamin adenosyltransferase: HB780_23255; cob(I)alamin adenosyltransferase: cobO (HB780_17270).

The pathway described above: Metabolic pathways - Rhizobium lusitanum
KEGG pathway rls01100
